ModelinRefCondition_f6p_c (bgoli/cbmpy-dev): Transport, Inner Membrane
Organism: an organism or community that the file does not name
23 reactions.
The model file names no subsystems; reactions are grouped by the subsystem or pathway that their identifiers have in BiGG, VMH, KEGG or MetaCyc, so a group may be only a fragment of its pathway.

reaction | equation | compartment | EC | gene rule | PMID
GLUt4pp: Na+/glutamate symport (periplasm) | L-Glutamate [periplasm] + Sodium [periplasm] -> L-Glutamate [cytosol] + Sodium [cytosol] | several | - | - | -
H2tpp: hydrogen transport | H2 [periplasm] <-> H2 [cytosol] | several | - | - | -
MNt2pp: manganese (Mn+2) transport in via proton symport (periplasm) | H+ [periplasm] + Mn2+ [periplasm] -> H+ [cytosol] + Mn2+ [cytosol] | several | - | - | -
BCT1_syn: Bicarbonate transport via ABC system (periplasm) | ATP [cytosol] + H2O [cytosol] + Bicarbonate [periplasm] -> ADP [cytosol] + H+ [cytosol] + Bicarbonate [cytosol] + Phosphate [cytosol] | several | - | - | -
H2CO3_NAt_syn: Bicarbonate transport (Na/HCO3 cotransport periplasme) | Sodium [periplasm] + Bicarbonate [periplasm] -> Bicarbonate [cytosol] + Sodium [cytosol] | several | - | - | -
HISabcpp: L-histidine transport via ABC system (periplasm) | ATP [cytosol] + H2O [cytosol] + L-Histidine [periplasm] -> ADP [cytosol] + H+ [cytosol] + Phosphate [cytosol] + L-Histidine [cytosol] | several | 3.6.3.21 | - | -
PTRCt2pp: putrescine transport in via proton symport | H+ [periplasm] + Putrescine [periplasm] -> H+ [cytosol] + Putrescine [cytosol] | several | - | - | -
PROabcpp: L-proline transport via ABC system (periplasm) | ATP [cytosol] + H2O [cytosol] + L-Proline [periplasm] -> ADP [cytosol] + H+ [cytosol] + Phosphate [cytosol] + L-Proline [cytosol] | several | - | - | -
ACt2rpp: acetate reversible transport via proton symport (periplasm) | H+ [periplasm] + Acetate [periplasm] <-> H+ [cytosol] + Acetate [cytosol] | several | - | - | -
ALAabcpp: L-alanine transport via ABC system (periplasm) | ATP [cytosol] + H2O [cytosol] + L-Alanine [periplasm] -> ADP [cytosol] + H+ [cytosol] + Phosphate [cytosol] + L-Alanine [cytosol] | several | - | - | -
GLCt2pp: D-glucose transport in via proton symport (periplasm) | H+ [periplasm] + D-Glucose [periplasm] <-> D-Glucose [cytosol] + H+ [cytosol] | several | - | - | -
PTRCabcpp: putrescine transport via ABC system (periplasm) | ATP [cytosol] + H2O [cytosol] + Putrescine [periplasm] -> ADP [cytosol] + H+ [cytosol] + Phosphate [cytosol] + Putrescine [cytosol] | several | 3.6.3.31 | - | -
LEUabcpp: L-leucine transport via ABC system (periplasm) | ATP [cytosol] + H2O [cytosol] + L-Leucine [periplasm] -> ADP [cytosol] + H+ [cytosol] + Phosphate [cytosol] + L-Leucine [cytosol] | several | - | - | -
CO2tpp: CO2 transport via diffusion ( cytosol to periplasm ) | CO2 [cytosol] -> CO2 [periplasm] | several | - | - | -
ARGabcpp: L-arginine transport via ABC system (periplasm) | ATP [cytosol] + H2O [cytosol] + L-Arginine [periplasm] -> ADP [cytosol] + H+ [cytosol] + Phosphate [cytosol] + L-Arginine [cytosol] | several | 3.6.3.21 | - | -
Cotpp: co transport via diffusion (periplasm to cytosol) | Carbon monoxide [periplasm] <-> Carbon monoxide [cytosol] | several | - | - | -
LYSabcpp: L-lysine transport via ABC system (periplasm) | ATP [cytosol] + H2O [cytosol] + L-Lysine [periplasm] -> ADP [cytosol] + H+ [cytosol] + Phosphate [cytosol] + L-Lysine [cytosol] | several | 3.6.3.21 | - | -
CA2abcpp: calcium transport via ABC system (periplasm) | ATP [cytosol] + H2O [cytosol] + Calcium [periplasm] -> ADP [cytosol] + H+ [cytosol] + Phosphate [cytosol] + Calcium [cytosol] | several | 3.6.3, 3.6.3.8 | - | -
NO3abcpp: Nitrate transport via ABC system (periplasm) | ATP [cytosol] + H2O [cytosol] + Nitrate [periplasm] -> ADP [cytosol] + H+ [cytosol] + Phosphate [cytosol] + Nitrate [cytosol] | several | 3.6.3.26 | - | -
SPMDabcpp: spermidine transport via ABC system (periplasm) | ATP [cytosol] + H2O [cytosol] + Spermidine [periplasm] -> ADP [cytosol] + H+ [cytosol] + Phosphate [cytosol] + Spermidine [cytosol] | several | 3.6.3.31 | - | -
H2Otpp: H2O transport via diffusion (periplasm) | H2O [periplasm] <-> H2O [cytosol] | several | - | - | -
GLNabcpp: L-glutamine transport via ABC system (periplasm) | ATP [cytosol] + H2O [cytosol] + L-Glutamine [periplasm] -> ADP [cytosol] + H+ [cytosol] + Phosphate [cytosol] + L-Glutamine [cytosol] | several | 3.6.3.21 | - | -
CYNTt2pp: Cyanate transport via proton symport (periplasm) | H+ [periplasm] + Cyanate [periplasm] -> H+ [cytosol] + Cyanate [cytosol] | several | - | - | -